One subsystem of AGORA2 Escherichia coli 179100, a genome-scale metabolic model of Escherichia coli 179100, version 2.01: 16 reactions and 22 genes.

1. 5aizc decarboxylase, EC 4.1.1.21
   5-amino-1-(5-phospho-D-ribosyl)imidazole-4-carboxylate + H+ => 5-amino-1-(5-phospho-D-ribosyl)imidazole + CO2  (cytosol)
   Genes: (EC179100_RS21980 and EC179100_RS21985) or EC179100_RS21985 or EC179100_RS21980

2. 5-Hydroxyisourate amidohydrolase
   5-Hydroxyisourate + H2O <=> 5-Hydroxy-2-oxo-4-ureido-2,5-dihydro-1H-imidazole-5-carboxylate + H+  (cytosol)
   Genes: WP_024167632.1 or EC179100_RS18460

3. Adenosine Deaminase, EC 3.5.4.4
   Adenosine + H2O + H+ => Inosine + Ammonium  (cytosol)
   Genes: WP_000567490.1 or EC179100_RS15905

4. Purine-Nucleoside Phosphorylase (Inosine), EC 2.4.2.1, 2.4.2.15
   Inosine + phosphate <=> Hypoxanthine + alpha-D-Ribose 1-phosphate  (cytosol)
   Genes: EC179100_RS01800 or WP_000224877.1

5. Purine-Nucleoside Phosphorylase (Deoxyinosine), EC 2.4.2.1, 2.4.2.4
   Deoxyinosine + phosphate <=> 2-Deoxy-D-ribose 1-phosphate + Hypoxanthine  (cytosol)
   Genes: EC179100_RS01800 or WP_000224877.1

6. Purine-Nucleoside Phosphorylase (Deoxyadenosine), EC 2.4.2.1
   2-deoxyadenosine + phosphate <=> 2-Deoxy-D-ribose 1-phosphate + Adenine  (cytosol)
   Genes: EC179100_RS01800 or WP_000224877.1

7. Purine-Nucleoside Phosphorylase (Deoxyguanosine), EC 2.4.2.1, 2.4.2.4
   Deoxyguanosine + phosphate <=> 2-Deoxy-D-ribose 1-phosphate + Guanine  (cytosol)
   Genes: EC179100_RS01800 or WP_000224877.1

8. Guanine Deaminase, EC 3.5.4.3
   Guanine + H2O + H+ => Ammonium + Xanthine  (cytosol)
   Genes: (WP_001295158.1 or EC179100_RS09455) or (WP_000567490.1 or EC179100_RS15905)

9. Xanthine phosphoribosyltransferase, reversible, EC 2.4.2.22, 2.4.2.8
   Diphosphate + Xanthosine 5-phosphate <=> 5-Phospho-alpha-D-ribose 1-diphosphate + Xanthine  (cytosol)
   Genes: EC179100_RS23785 or EC179100_RS23180 or WP_001503864.1

10. Xanthine:NAD+ Oxidoreductase, EC 1.17.1.4
   H2O + NAD+ + Xanthine => H+ + NADH + Urate  (cytosol)
   Genes: EC179100_RS23100 or (EC179100_RS09530 and EC179100_RS09525 and EC179100_RS09535)

11. Purine-Nucleoside Phosphorylase (Guanosine), EC 2.4.2.1, 2.4.2.15
   Guanosine + phosphate <=> Guanine + alpha-D-Ribose 1-phosphate  (cytosol)
   Genes: EC179100_RS01800 or WP_000224877.1

12. Purine nucleoside:orthophosphate ribosyltransferase
   Nebularine + phosphate <=> Purine + alpha-D-Ribose 1-phosphate  (cytosol)
   Genes: WP_000224877.1

13. adenosine hydrolase, EC 3.2.2.8
   Adenosine + H2O => Adenine + D-ribose  (cytosol)
   Genes: EC179100_RS13385 or EC179100_RS24265

14. 5-Nucleotidase (IMP), EC 3.1.3.5, 3.1.3.99
   H2O + IMP => Inosine + phosphate  (cytosol)
   Genes: EC179100_RS22180

15. ureidoglycolate dehydrogenase, EC 1.1.1.154
   NAD+ + (-)-Ureidoglycolate => H+ + NADH + Oxalureate  (cytosol)
   Genes: (EC179100_RS22010 or WP_000703896.1) or (EC179100_RS22010 or WP_000703896.1)

16. (S)-urdglyc[c]:nad[c]P+ oxidoreductase, EC 1.1.1.154
   NADP+ + (-)-Ureidoglycolate <=> H+ + NADPH + Oxalureate  (cytosol)
   Genes: (EC179100_RS22010 or WP_000703896.1) or (WP_000703896.1 or EC179100_RS22010)

Genes: EC179100_RS21980, EC179100_RS21985, WP_024167632.1, EC179100_RS18460, WP_000567490.1, EC179100_RS15905, EC179100_RS13385, EC179100_RS24265, WP_001295158.1, EC179100_RS09455, EC179100_RS22180, WP_000224877.1, EC179100_RS01800, EC179100_RS22010, WP_000703896.1, EC179100_RS23785, EC179100_RS23180, WP_001503864.1, EC179100_RS23100, EC179100_RS09530, EC179100_RS09525, EC179100_RS09535

Subsystem: Purine catabolism